Reactions with no subsystem in Ligilactobacillus agilis (part 2 of 2)
Subsystem of Lactobacillus agilis strain UMNLA3 (Tjmoutinho/Lactobacillus), a genome-scale metabolic model of Ligilactobacillus agilis. It holds 273 reactions and 206 genes.

139. thiomorpholine-3-carboxylate:NADP+ 5,6-oxidoreductase, EC 1.5.1.25
   NADP + Thiomorpholine 3-carboxylate ⇌ NADPH + H+ + 3,4-Dehydrothiomorpholine-3-carboxylate  (cytosol)
   Genes: 1601_._17_._peg_._1721

140. thiomorpholine-3-carboxylate:NAD+ 5,6-oxidoreductase, EC 1.5.1.25
   NAD + Thiomorpholine 3-carboxylate ⇌ NADH + H+ + 3,4-Dehydrothiomorpholine-3-carboxylate  (cytosol)
   Genes: 1601_._17_._peg_._1721

141. quinone reductase, EC 1.6.5.2, 1.6.5.3
   NADH + H+ + 2-Demethylmenaquinone 8 → NAD + 2-Demethylmenaquinol 8  (cytosol)
   Genes: 1601_._17_._peg_._1187 or 1601_._17_._peg_._1587 or 1601_._17_._peg_._585

142. rxn03185, EC 2.4.99.8
   CMP-N-acetylneuraminate + GD1a ⇌ CMP + H+ + GT1b  (cytosol)
   Genes: 1601_._17_._peg_._1837

143. rxn02687, EC 1.1.1.379, 1.2.1.-
   NAD + (R)-Mandelate ⇌ NADH + H+ + Benzoylformate  (cytosol)
   Genes: 1601_._17_._peg_._1825

144. ATP:sedoheptulose 1-phosphotransferase, EC 2.7.1.3
   ATP + Volemulose ⇌ ADP + Sedoheptulose 1-phosphate  (cytosol)
   Genes: 1601_._17_._peg_._2132

145. reduced-riboflavin:NAD+ oxidoreductase, EC 1.5.1.30, 1.5.1.41
   NADH + 2 H+ + Riboflavin ⇌ NAD + Reduced riboflavin  (cytosol)
   Genes: 1601_._17_._peg_._1834

146. 2-Acetolactate carboxy-lyase, EC 4.1.1.5
   H+ + ALCTT → CO2 + ACTN  (cytosol)
   Genes: 1601_._17_._peg_._793

147. NAD kinase (dTTP), EC 2.7.1.23
   NAD + TTP ⇌ NADP + H+ + dTDP  (cytosol)
   Genes: 1601_._17_._peg_._544

148. methionyl aminopeptidase
   H2O + gly-pro-L → Glycine + L-Proline  (cytosol)
   Genes: 1601_._17_._peg_._1061 or 1601_._17_._peg_._1830

149. lactate oxidation, EC 1.1.2.3
   L-Lactate + Ubiquinone-8 → Pyruvate + Ubiquinol-8  (cytosol)
   Genes: 1601_._17_._peg_._1986 or 1601_._17_._peg_._419

150. 2-Acetolactate pyruvate-lyase (carboxylating), EC 2.2.1.6
   TPP + ALCTT ⇌ Pyruvate + 2-Hydroxyethyl-ThPP  (cytosol)
   Genes: 1601_._17_._peg_._792

151. isopentadecanoyl-Diacylglycerol kinase, EC 2.7.1.107
   ATP + 1,2-Diisopentadecanoyl-sn-glycerol ⇌ ADP + 1,2-diisopentadecanoyl-sn-glycerol 3-phosphate  (cytosol)
   Genes: 1601_._17_._peg_._1229

152. isopentadecanoyl-phosphatidate cytidylyltransferase, EC 2.7.7.41
   CTP + 1,2-diisopentadecanoyl-sn-glycerol 3-phosphate ⇌ PPi + H+ + CDP-1,2-diisopentadecanoylglycerol  (cytosol)
   Genes: 1601_._17_._peg_._227

153. isopentadecanoyl-CDPdiacylglycerol:sn-glycerol-3-phosphate 3-phosphatidyltransferase, EC 2.7.8.5
   Glycerol-3-phosphate + CDP-1,2-diisopentadecanoylglycerol ⇌ CMP + Diisopentadecanoylphosphatidylglycerophosphate  (cytosol)
   Genes: 1601_._17_._peg_._1628

154. Biuret amidohydrolase, EC 3.5.1.84
   H2O + H+ + Biuret ⇌ CO2 + NH3 + Urea  (cytosol)
   Genes: 1601_._17_._peg_._2003 or 1601_._17_._peg_._956

155. diacylglycerol kinase (n-C18:1), EC 2.7.1.107
   ATP + 1,2-Diacyl-sn-glycerol dioctadec-11-enoyl ⇌ ADP + 1,2-dioctadec-11-enoyl-sn-glycerol 3-phosphate  (cytosol)
   Genes: 1601_._17_._peg_._1229

156. CDP-diacylglycerol synthetase (n-C18:1), EC 2.7.7.41
   CTP + 1,2-dioctadec-11-enoyl-sn-glycerol 3-phosphate ⇌ PPi + H+ + CDP-1,2-dioctadec-11-enoylglycerol  (cytosol)
   Genes: 1601_._17_._peg_._227

157. Phosphatidylglycerol synthase (n-C18:1), EC 2.7.8.5
   Glycerol-3-phosphate + CDP-1,2-dioctadec-11-enoylglycerol ⇌ CMP + Phosphatidylglycerophosphate dioctadec-11-enoyl  (cytosol)
   Genes: 1601_._17_._peg_._1628

158. diacylglycerol kinase (n-C16:0), EC 2.7.1.107
   ATP + 1,2-Diacyl-sn-glycerol dihexadecanoyl ⇌ ADP + 1,2-dihexadecanoyl-sn-glycerol 3-phosphate  (cytosol)
   Genes: 1601_._17_._peg_._1229

159. CDP-diacylglycerol synthetase (n-C16:0), EC 2.7.7.41
   CTP + 1,2-dihexadecanoyl-sn-glycerol 3-phosphate ⇌ PPi + H+ + CDP-1,2-dihexadecanoylglycerol  (cytosol)
   Genes: 1601_._17_._peg_._227

160. Phosphatidylglycerol synthase (n-C16:0), EC 2.7.8.5
   Glycerol-3-phosphate + CDP-1,2-dihexadecanoylglycerol ⇌ CMP + Phosphatidylglycerophosphate dihexadecanoyl  (cytosol)
   Genes: 1601_._17_._peg_._1628

161. isopentadecanoyl-lipoteichoic acid synthesis (n=24), unlinked, D-alanine substituted
   24 ATP + 24 D-Alanine + Isopentadecanoyllipoteichoic acid (n=24), linked, unsubstituted → 24 PPi + 24 AMP + 48 H+ + Isopentadecanoyllipoteichoic acid (n=24), linked, D-alanine substituted  (cytosol)
   Genes: 1601_._17_._peg_._1619

162. 14-methyl-trans-pentadec-2-enoyl-ACP:NAD+ oxidoreductase (A-specific), EC 1.3.1.0
   NADH + H+ + 14-methyl-trans-pentadec-2-enoyl-ACP → NAD + 14-methyl-pentadecanoyl-ACP  (cytosol)
   Genes: 1601_._17_._peg_._2212

163. Undecaprenyl-diphospho-N-acetylmuramoyl-(N-acetylglucosamine)-, EC 6.3.1.2
   ATP + NH3 + Undecaprenyl-diphospho-N-acetylmuramoyl-(N-acetylglucosamine)-L-alanyl-D-glutamyl-L-lysyl-D-alanyl-D-alanine → ADP + Phosphate + H+ + Undecaprenyl-diphospho-N-acetylmuramoyl-(N-acetylglucosamine)-L-alanyl-D-glutaminyl-L-lysyl-D-alanyl-D-alanine  (cytosol)
   Genes: 1601_._17_._peg_._819

164. 10-methyl-trans-undec-2-enoyl-ACP:NAD+ oxidoreductase (A-specific), EC 1.3.1.0
   NADH + H+ + 10-methyl-trans-undec-2-enoyl-ACP → NAD + 10-methyl-undecanoyl-ACP  (cytosol)
   Genes: 1601_._17_._peg_._2212

165. 10-methyl-undecanoyl-ACP:malonyl-[acyl-carrier-protein] C-acyltransferase (decarboxylating), EC 2.3.1.0
   Malonyl-acyl-carrierprotein- + 10-methyl-undecanoyl-ACP → CO2 + ACP + 12-methyl-3-oxo-tridecanoyl-ACP  (cytosol)
   Genes: (1601_._17_._peg_._2179 or 1601_._17_._peg_._2202) and 1601_._17_._peg_._2206

166. 6-methyl-trans-hept-2-enoyl-ACP:NAD+ oxidoreductase (A-specific), EC 1.3.1.0
   NADH + H+ + 6-methyl-trans-hept-2-enoyl-ACP → NAD + 6-methyl-heptanoyl-ACP  (cytosol)
   Genes: 1601_._17_._peg_._2212

167. 6-methyl-heptanoyl-ACP:malonyl-[acyl-carrier-protein] C-acyltransferase (decarboxylating), EC 2.3.1.0
   Malonyl-acyl-carrierprotein- + 6-methyl-heptanoyl-ACP → CO2 + ACP + 8-methyl-3-oxo-nonanoyl-ACP  (cytosol)
   Genes: (1601_._17_._peg_._2179 or 1601_._17_._peg_._2202) and 1601_._17_._peg_._2206

168. guanylate kinase (GMP:dATP)
   H+ + dATP + GMP ⇌ GDP + dADP  (cytosol)
   Genes: 1601_._17_._peg_._821

169. rxn03282, EC 1.1.1.1
   NAD + 5beta-Cholestane-3alpha,7alpha,26-triol ⇌ NADH + H+ + 3alpha,7alpha-Dihydroxy-5beta-cholestan-26-al  (cytosol)
   Genes: 1601_._17_._peg_._1727 or 1601_._17_._peg_._2113 or 1601_._17_._peg_._512

170. Isomaltose 6-alpha-D-glucanohydrolase, EC 3.2.1.10
   H2O + Brachiose → 2 D-Glucose  (cytosol)
   Genes: 1601_._17_._peg_._486

171. RNA transcription
   → RNA transcription  (cytosol)
   Genes: 1601_._17_._peg_._1003 and 1601_._17_._peg_._1004 and 1601_._17_._peg_._1099 and 1601_._17_._peg_._1132 and 1601_._17_._peg_._1133 and 1601_._17_._peg_._1151 and 1601_._17_._peg_._1295 and 1601_._17_._peg_._2154 and 1601_._17_._peg_._838

172. N-Methylhexanamide amidohydrolase, EC 3.5.1.39
   H2O + N-Methylhexanamide ⇌ Methanamine + Hexanoate  (cytosol)
   Genes: 1601_._17_._peg_._1627

173. alpha-D-Hexose 1-phosphate 1,6-phosphomutase, EC 5.4.2.2
   alpha-D-Hexose 1-phosphate ⇌ alpha-D-Hexose 6-phosphate  (cytosol)
   Genes: 1601_._17_._peg_._484

174. Acetyl-CoA:maltose O-acetyltransferase, EC 2.3.1.79
   Acetyl-CoA + Maltose → CoA + Acetyl-maltose  (cytosol)
   Genes: 1601_._17_._peg_._158

175. isotetradecanoyl-lipoteichoic acid synthesis (n=24), unlinked, D-alanine substituted
   24 ATP + 24 D-Alanine + Isotetradecanoyllipoteichoic acid (n=24), linked, unsubstituted → 24 PPi + 24 AMP + 48 H+ + Isotetradecanoyllipoteichoic acid (n=24), linked, D-alanine substituted  (cytosol)
   Genes: 1601_._17_._peg_._1619

176. aminopeptidase, EC 3.4.13.18
   H2O + Ala-Leu → L-Alanine + L-Leucine  (cytosol)
   Genes: 1601_._17_._peg_._1061 or 1601_._17_._peg_._1830

177. Secondary_alcohol:NAD+ oxidoreductase, EC 1.1.1.1
   NAD + Secondary alcohol ⇌ NADH + H+ + Ketone  (cytosol)
   Genes: 1601_._17_._peg_._1727 or 1601_._17_._peg_._2113 or 1601_._17_._peg_._512

178. Protein biosynthesis
   → Protein biosynthesis  (cytosol)
   Genes: (1601_._17_._peg_._521 or 1601_._17_._peg_._807) and 1601_._17_._peg_._1090 and 1601_._17_._peg_._1091 and 1601_._17_._peg_._1098 and 1601_._17_._peg_._1100 and 1601_._17_._peg_._1101 and 1601_._17_._peg_._1102 and 1601_._17_._peg_._1107 and 1601_._17_._peg_._1108 and 1601_._17_._peg_._1109 and 1601_._17_._peg_._1110 and 1601_._17_._peg_._1111 and 1601_._17_._peg_._1112 and 1601_._17_._peg_._1113 and 1601_._17_._peg_._1114 and 1601_._17_._peg_._1115 and 1601_._17_._peg_._1116 and 1601_._17_._peg_._1117 and 1601_._17_._peg_._1118 and 1601_._17_._peg_._1119 and 1601_._17_._peg_._1120 and 1601_._17_._peg_._1121 and 1601_._17_._peg_._1122 and 1601_._17_._peg_._1123 and 1601_._17_._peg_._1124 and 1601_._17_._peg_._1125 and 1601_._17_._peg_._1126 and 1601_._17_._peg_._1129 and 1601_._17_._peg_._1130 and 1601_._17_._peg_._1152 and 1601_._17_._peg_._1159 and 1601_._17_._peg_._116 and 1601_._17_._peg_._1161 and 1601_._17_._peg_._122 and 1601_._17_._peg_._1225 and 1601_._17_._peg_._1292 and 1601_._17_._peg_._1293 and 1601_._17_._peg_._1596 and 1601_._17_._peg_._1758 and 1601_._17_._peg_._1768 and 1601_._17_._peg_._1769 and 1601_._17_._peg_._1771 and 1601_._17_._peg_._1796 and 1601_._17_._peg_._1808 and 1601_._17_._peg_._1809 and 1601_._17_._peg_._1826 and 1601_._17_._peg_._1828 and 1601_._17_._peg_._1848 and 1601_._17_._peg_._1882 and 1601_._17_._peg_._1898 and 1601_._17_._peg_._1984 and 1601_._17_._peg_._2070 and 1601_._17_._peg_._2071 and 1601_._17_._peg_._2137 and 1601_._17_._peg_._295 and 1601_._17_._peg_._391 and 1601_._17_._peg_._426 and 1601_._17_._peg_._432 and 1601_._17_._peg_._44 and 1601_._17_._peg_._47 and 1601_._17_._peg_._516 and 1601_._17_._peg_._517 and 1601_._17_._peg_._572 and 1601_._17_._peg_._573 and 1601_._17_._peg_._574 and 1601_._17_._peg_._614 and 1601_._17_._peg_._615 and 1601_._17_._peg_._636 and 1601_._17_._peg_._743 and 1601_._17_._peg_._796 and 1601_._17_._peg_._825 and 1601_._17_._peg_._832 and 1601_._17_._peg_._843 and 1601_._17_._peg_._847 and 1601_._17_._peg_._941

179. glycerol-3-phosphate dehydrogenase (menaquinone-8), EC 1.1.99.5
   Glycerol-3-phosphate + Menaquinone 8 → Glycerone-phosphate + Menaquinol 8  (cytosol)
   Genes: 1601_._17_._peg_._1192

180. isohexadecanoyl-Diacylglycerol kinase, EC 2.7.1.107
   ATP + 1,2-Diisohexadecanoyl-sn-glycerol ⇌ ADP + 1,2-diisohexadecanoyl-sn-glycerol 3-phosphate  (cytosol)
   Genes: 1601_._17_._peg_._1229

181. isohexadecanoyl-phosphatidate cytidylyltransferase, EC 2.7.7.41
   CTP + 1,2-diisohexadecanoyl-sn-glycerol 3-phosphate ⇌ PPi + H+ + CDP-1,2-diisohexadecanoylglycerol  (cytosol)
   Genes: 1601_._17_._peg_._227

182. isohexadecanoyl-CDPdiacylglycerol:sn-glycerol-3-phosphate 3-phosphatidyltransferase, EC 2.7.8.5
   Glycerol-3-phosphate + CDP-1,2-diisohexadecanoylglycerol ⇌ CMP + Diisohexadecanoylphosphatidylglycerophosphate  (cytosol)
   Genes: 1601_._17_._peg_._1628

183. palmitoyl-lipoteichoic acid synthesis (n=24), unlinked, D-alanine substituted
   24 ATP + 24 D-Alanine + Palmitoyllipoteichoic acid (n=24), linked, unsubstituted → 24 PPi + 24 AMP + 48 H+ + Palmitoyllipoteichoic acid (n=24), linked, D-alanine substituted  (cytosol)
   Genes: 1601_._17_._peg_._1619

184. diacylglycerol kinase (n-C18:0), EC 2.7.1.107
   ATP + 1,2-Diacyl-sn-glycerol dioctadecanoyl ⇌ ADP + 1,2-dioctadecanoyl-sn-glycerol 3-phosphate  (cytosol)
   Genes: 1601_._17_._peg_._1229

185. CDP-diacylglycerol synthetase (n-C18:0), EC 2.7.7.41
   CTP + 1,2-dioctadecanoyl-sn-glycerol 3-phosphate ⇌ PPi + H+ + CDP-1,2-dioctadecanoylglycerol  (cytosol)
   Genes: 1601_._17_._peg_._227

186. Phosphatidylglycerol synthase (n-C18:0), EC 2.7.8.5
   Glycerol-3-phosphate + CDP-1,2-dioctadecanoylglycerol ⇌ CMP + Phosphatidylglycerophosphate dioctadecanoyl  (cytosol)
   Genes: 1601_._17_._peg_._1628

187. phosphatidylglycerol phosphate phosphatase (n-C18:0), EC 3.1.3.27
   H2O + Phosphatidylglycerophosphate dioctadecanoyl → Phosphate + H+ + Phosphatidylglycerol dioctadecanoyl  (cytosol)

188. stearoyl-cardiolipin synthase
   2 Phosphatidylglycerol dioctadecanoyl → Glycerol + Stearoylcardiolipin (B. subtilis)  (cytosol)

189. Phosphatidylserine syntase (n-C18:0), EC 2.7.8.8
   L-Serine + CDP-1,2-dioctadecanoylglycerol → CMP + 2 H+ + phosphatidylserine dioctadecanoyl  (cytosol)

190. Phosphatidylserine decarboxylase (n-C18:0), EC 4.1.1.65
   2 H+ + phosphatidylserine dioctadecanoyl → CO2 + phosphatidylethanolamine dioctadecanoyl  (cytosol)

191. isohexadecanoyl-lipoteichoic acid synthesis (n=24), unlinked, D-alanine substituted
   24 ATP + 24 D-Alanine + Isohexadecanoyllipoteichoic acid (n=24), linked, unsubstituted → 24 PPi + 24 AMP + 48 H+ + Isohexadecanoyllipoteichoic acid (n=24), linked, D-alanine substituted  (cytosol)
   Genes: 1601_._17_._peg_._1619

192. Maltodextrin glucosidase (dextrin)
   5 H2O + Dextrin → 6 D-Glucose  (cytosol)
   Genes: 1601_._17_._peg_._486

193. UDPglucosamine 4-epimerase, EC 5.1.3.16
   UDP-glucosamine ⇌ UDP-galactosamine  (cytosol)
   Genes: 1601_._17_._peg_._2192 or 1601_._17_._peg_._256

194. Arbutin 6-phosphate glucohydrolase, EC 3.2.1.86
   H2O + Arbutin-6P ⇌ D-glucose-6-phosphate + Quinol  (cytosol)
   Genes: 1601_._17_._peg_._1732 or 1601_._17_._peg_._1949 or 1601_._17_._peg_._523 or 1601_._17_._peg_._524

195. 6-phospho-beta-glucosidase
   H2O + Salicin-6P → D-glucose-6-phosphate + Saligenin  (cytosol)
   Genes: 1601_._17_._peg_._1732 or 1601_._17_._peg_._1949 or 1601_._17_._peg_._523 or 1601_._17_._peg_._524

196. ATP:erythritol 4-phosphotransferase, EC 2.7.1.27
   ATP + Phycite ⇌ ADP + D-Erythritol 4-phosphate  (cytosol)
   Genes: 1601_._17_._peg_._1191 or 1601_._17_._peg_._1196

197. 3-Oxooctodecanoyl-ACP:malonyl-[acyl-carrier-protein] C-acyltransferase (decarboxylating), EC 2.3.1.0
   hexadecanoyl-acp + Malonyl-acyl-carrierprotein- → CO2 + ACP + 3-Oxooctodecanoyl-ACP  (cytosol)
   Genes: (1601_._17_._peg_._2179 or 1601_._17_._peg_._2202) and 1601_._17_._peg_._2206

198. rxn04132
   H2O + 5-Hydroxyisourate → CO2 + H+ + (R)-Allantoin  (cytosol)

199. L-Lactate dehydrogenase (menaquinone), EC 1.1.2.3
   L-Lactate + Menaquinone 8 → Pyruvate + Menaquinol 8  (cytosol)
   Genes: 1601_._17_._peg_._1986 or 1601_._17_._peg_._419

200. ATP:viomycin O-phosphotransferase, EC 2.7.1.103
   ATP + Viomycin ⇌ ADP + H+ + O-Phosphoviomycin  (cytosol)
   Genes: 1601_._17_._peg_._1229

201. anteisopentadecanoyl-Diacylglycerol kinase, EC 2.7.1.107
   ATP + 1,2-Dianteisopentadecanoyl-sn-glycerol ⇌ ADP + 1,2-dianteisopentadecanoyl-sn-glycerol 3-phosphate  (cytosol)
   Genes: 1601_._17_._peg_._1229

202. anteisopentadecanoyl-phosphatidate cytidylyltransferase, EC 2.7.7.41
   CTP + 1,2-dianteisopentadecanoyl-sn-glycerol 3-phosphate ⇌ PPi + H+ + CDP-1,2-dianteisopentadecanoylglycerol  (cytosol)
   Genes: 1601_._17_._peg_._227

203. anteisopentadecanoyl-CDPdiacylglycerol:sn-glycerol-3-phosphate 3-phosphatidyltransferase, EC 2.7.8.5
   Glycerol-3-phosphate + CDP-1,2-dianteisopentadecanoylglycerol ⇌ CMP + Dianteisopentadecanoylphosphatidylglycerophosphate  (cytosol)
   Genes: 1601_._17_._peg_._1628

204. anteisopentadecanoyl-lipoteichoic acid synthesis (n=24), unlinked, D-alanine substituted
   24 ATP + 24 D-Alanine + Anteisopentadecanoyllipoteichoic acid (n=24), linked, unsubstituted → 24 PPi + 24 AMP + 47 H+ + Anteisopentadecanoyllipoteichoic acid (n=24), linked, D-alanine substituted  (cytosol)
   Genes: 1601_._17_._peg_._1619

205. ATP:protein-L-histidine N(pi)-phosphotransferase, EC 2.7.13.1
   ATP + Protein histidine ⇌ ADP + H+ + Protein N-pros-phosphohistidine  (cytosol)
   Genes: 1601_._17_._peg_._100 or 1601_._17_._peg_._1499 or 1601_._17_._peg_._740

206. rxn06750, EC 2.4.99.8
   CMP-N-acetylneuraminate + GM2 ⇌ CMP + H+ + GD2  (cytosol)
   Genes: 1601_._17_._peg_._1837

207. 4-methyl-trans-pent-2-enoyl-ACP:NAD+ oxidoreductase (A-specific), EC 1.3.1.0
   NADH + H+ + 4-methyl-trans-pent-2-enoyl-ACP → NAD + 4-methyl-pentanoyl-ACP  (cytosol)
   Genes: 1601_._17_._peg_._2212

208. 4-methyl-pentanoyl-ACP:malonyl-[acyl-carrier-protein] C-acyltransferase (decarboxylating), EC 2.3.1.0
   Malonyl-acyl-carrierprotein- + 4-methyl-pentanoyl-ACP → CO2 + ACP + 6-methyl-3-oxo-heptanoyl-ACP  (cytosol)
   Genes: (1601_._17_._peg_._2179 or 1601_._17_._peg_._2202) and 1601_._17_._peg_._2206

209. 12-methyl-trans-tridec-2-enoyl-ACP:NAD+ oxidoreductase (A-specific), EC 1.3.1.0
   NADH + H+ + 12-methyl-trans-tridec-2-enoyl-ACP → NAD + 12-methyl-tridecanoyl-ACP  (cytosol)
   Genes: 1601_._17_._peg_._2212

210. 12-methyl-tridecanoyl-ACP:malonyl-[acyl-carrier-protein] C-acyltransferase (decarboxylating), EC 2.3.1.0
   Malonyl-acyl-carrierprotein- + 12-methyl-tridecanoyl-ACP → CO2 + ACP + 14-methyl-3-oxo-pentadecanoyl-ACP  (cytosol)
   Genes: (1601_._17_._peg_._2179 or 1601_._17_._peg_._2202) and 1601_._17_._peg_._2206

211. [Protein]-L-serine epimerase, EC 5.1.1.16
   Protein serine ⇌ [Protein]-D-serine  (cytosol)
   Genes: 1601_._17_._peg_._2096

212. ADP:D-ribose-5-phosphate adenylyltransferase, EC 2.7.7.35
   ADP + ribose-5-phosphate ⇌ Phosphate + ADPribose  (cytosol)
   Genes: 1601_._17_._peg_._196 or 1601_._17_._peg_._683

213. CMP-N-acetylneuraminate:alpha-N-acetylneuraminyl-2,3-beta-D-galactoside alpha-2,8-N-acetylneuraminyltransferase, EC 2.4.99.8
   CMP-N-acetylneuraminate + alpha-N-Acetylneuraminyl-2,3-beta-D-galactosyl-R ⇌ CMP + H+ + alpha-N-Acetylneuraminyl-2,8-alpha-N-acetylneuraminyl-2,3-beta-D- galactosyl-R  (cytosol)
   Genes: 1601_._17_._peg_._1837

214. Lysolecithin 2,3-acylmutase, EC 5.4.1.1
   3-Lysolecithin ⇌ 2-Lysolecithin  (cytosol)
   Genes: 1601_._17_._peg_._20 or 1601_._17_._peg_._2193 or 1601_._17_._peg_._347

215. Dihydrolipoamide:NAD+ oxidoreductase, EC 1.8.1.4
   NAD + Dihydrolipoamide ⇌ NADH + H+ + Lipoamide  (cytosol)
   Genes: 1601_._17_._peg_._1040

216. diacylglycerol kinase (n-C12:0), EC 2.7.1.107
   ATP + 1,2-Diacyl-sn-glycerol didodecanoyl ⇌ ADP + 1,2-didodecanoyl-sn-glycerol 3-phosphate  (cytosol)
   Genes: 1601_._17_._peg_._1229

217. CDP-diacylglycerol synthetase (n-C12:0), EC 2.7.7.41
   CTP + 1,2-didodecanoyl-sn-glycerol 3-phosphate ⇌ PPi + H+ + CDP-1,2-didodecanoylglycerol  (cytosol)
   Genes: 1601_._17_._peg_._227

218. Phosphatidylglycerol synthase (n-C12:0), EC 2.7.8.5
   Glycerol-3-phosphate + CDP-1,2-didodecanoylglycerol ⇌ CMP + Phosphatidylglycerophosphate didodecanoyl  (cytosol)
   Genes: 1601_._17_._peg_._1628

219. 6-phospho-beta-D-glucosyl-(1->4)-D-glucose 6-phosphoglucohydrolase, EC 3.2.1.86
   H2O + cellobiose 6-phoshate → D-Glucose + D-glucose-6-phosphate  (cytosol)
   Genes: (1601_._17_._peg_._1732 or 1601_._17_._peg_._1949 or 1601_._17_._peg_._523 or 1601_._17_._peg_._524) or (1601_._17_._peg_._1732 or 1601_._17_._peg_._1949 or 1601_._17_._peg_._523 or 1601_._17_._peg_._524)

220. 8-methyl-trans-non-2-enoyl-ACP:NAD+ oxidoreductase (A-specific), EC 1.3.1.0
   NADH + H+ + 8-methyl-trans-non-2-enoyl-ACP → NAD + 8-methyl-nonanoyl-ACP  (cytosol)
   Genes: 1601_._17_._peg_._2212

221. 8-methyl-nonanoyl-ACP:malonyl-[acyl-carrier-protein] C-acyltransferase (decarboxylating), EC 2.3.1.0
   Malonyl-acyl-carrierprotein- + 8-methyl-nonanoyl-ACP → CO2 + ACP + 10-methyl-3-oxo-undecanoyl-ACP  (cytosol)
   Genes: (1601_._17_._peg_._2179 or 1601_._17_._peg_._2202) and 1601_._17_._peg_._2206

222. Undecaprenyl-diphospho-N-acetylmuramoyl-(N-acetylglucosamine)-, EC 6.3.1.2
   ATP + NH3 + Undecaprenyl-diphospho-N-acetylmuramoyl--N-acetylglucosamine-L-ala-D-glu-meso-2-6-diaminopimeloyl-D-ala-D-ala → ADP + Phosphate + H+ + Undecaprenyl-diphospho-N-acetylmuramoyl-(N-acetylglucosamine)-L-alanyl-D-glutaminyl-meso-2,6-diaminopimeloyl-D-alanyl-D-alanine  (cytosol)
   Genes: 1601_._17_._peg_._819

223. CDP-glycerol:poly(glycerophosphate) glycerophosphotransferase, EC 2.7.8.12
   45 CDPglycerol + N-Acetyl-beta-D-mannosaminyl-1,4-N-acetyl-D- glucosaminyldiphosphoundecaprenol ⇌ 45 CMP + 45 H+ + Prenol-45n teichoic acid  (cytosol)
   Genes: 1601_._17_._peg_._618

224. D-alanine-poly(phosphoribitol) ligase, EC 6.1.1.13
   45 ATP + 45 D-Alanine + Prenol-45n teichoic acid → 45 PPi + 45 AMP + 90 H+ + Prenol-45n teichoic acid-alanine substituted  (cytosol)
   Genes: 1601_._17_._peg_._1619 and 1601_._17_._peg_._1621 and 1601_._17_._peg_._1622

225. Poly(glycerol-phosphate) alpha-glucosyltransferase, EC 2.4.1.52
   45 UDP-glucose + Prenol-45n teichoic acid → 45 UDP + Prenol-45n teichoic acid-glucose substituted  (cytosol)

226. adenylate kinase (Inorganic triphosphate)
   AMP + Triphosphate ⇌ ADP + PPi  (cytosol)
   Genes: 1601_._17_._peg_._1104

227. rxn04133
   H2O + 5-Hydroxyisourate → CO2 + H+ + Allantoin  (cytosol)

228. hydrogen peroxide reductase (thioredoxin), EC 1.11.1.-
   H2O2 + trdrd → 2 H2O + trdox  (cytosol)
   Genes: Thioredoxin or Thioredoxin

229. trans-Octodec-2-enoyl-ACP:NAD+ oxidoreductase (A-specific), EC 1.3.1.0
   NADH + H+ + trans-Octodec-2-enoyl-ACP → NAD + Octodecanoyl-ACP  (cytosol)
   Genes: 1601_._17_._peg_._2212

230. isotetradecanoyl-Diacylglycerol kinase, EC 2.7.1.107
   ATP + 1,2-Diisotetradecanoyl-sn-glycerol ⇌ ADP + 1,2-diisotetradecanoyl-sn-glycerol 3-phosphate  (cytosol)
   Genes: 1601_._17_._peg_._1229

231. isotetradecanoyl-phosphatidate cytidylyltransferase, EC 2.7.7.41
   CTP + 1,2-diisotetradecanoyl-sn-glycerol 3-phosphate ⇌ PPi + H+ + CDP-1,2-diisotetradecanoylglycerol  (cytosol)
   Genes: 1601_._17_._peg_._227

232. isotetradecanoyl-CDPdiacylglycerol:sn-glycerol-3-phosphate 3-phosphatidyltransferase, EC 2.7.8.5
   Glycerol-3-phosphate + CDP-1,2-diisotetradecanoylglycerol ⇌ CMP + Diisotetradecanoylphosphatidylglycerophosphate  (cytosol)
   Genes: 1601_._17_._peg_._1628

233. rxn06759, EC 2.4.99.8
   CMP-N-acetylneuraminate + GM1 ⇌ CMP + H+ + GD1b  (cytosol)
   Genes: 1601_._17_._peg_._1837

234. diacylglycerol kinase (n-C14:0), EC 2.7.1.107
   ATP + 1,2-Diacyl-sn-glycerol ditetradecanoyl ⇌ ADP + 1,2-ditetradecanoyl-sn-glycerol 3-phosphate  (cytosol)
   Genes: 1601_._17_._peg_._1229

235. CDP-diacylglycerol synthetase (n-C14:0), EC 2.7.7.41
   CTP + 1,2-ditetradecanoyl-sn-glycerol 3-phosphate ⇌ PPi + H+ + CDP-1,2-ditetradecanoylglycerol  (cytosol)
   Genes: 1601_._17_._peg_._227

236. Phosphatidylglycerol synthase (n-C14:0), EC 2.7.8.5
   Glycerol-3-phosphate + CDP-1,2-ditetradecanoylglycerol ⇌ CMP + Phosphatidylglycerophosphate ditetradecanoyl  (cytosol)
   Genes: 1601_._17_._peg_._1628

237. 2-dehydropantoate formaldehyde-lyase (3-methyl-2-oxobutanoate-forming), EC 2.1.2.11, 4.1.2.12
   2-Dehydropantoate ⇌ Formaldehyde + 3-Methyl-2-oxobutanoate  (cytosol)
   Genes: 1601_._17_._peg_._396

238. formaldehyde:NAD+ oxidoreductase (mycothiol-formylating), EC 1.2.1.-, 1.2.1.66
   NAD + Formaldehyde + Mycothiol ⇌ NADH + H+ + S-Formylmycothiol  (cytosol)
   Genes: 1601_._17_._peg_._1825

239. diacylglycerol kinase (n-C16:1), EC 2.7.1.107
   ATP + 1,2-Diacyl-sn-glycerol dihexadec-9-enoyl ⇌ ADP + 1,2-dihexadec-9-enoyl-sn-glycerol 3-phosphate  (cytosol)
   Genes: 1601_._17_._peg_._1229

240. CDP-diacylglycerol synthetase (n-C16:1), EC 2.7.7.41
   CTP + 1,2-dihexadec-9-enoyl-sn-glycerol 3-phosphate ⇌ PPi + H+ + CDP-1,2-dihexadec-9-enoylglycerol  (cytosol)
   Genes: 1601_._17_._peg_._227

241. Phosphatidylglycerol synthase (n-C16:1), EC 2.7.8.5
   Glycerol-3-phosphate + CDP-1,2-dihexadec-9-enoylglycerol ⇌ CMP + Phosphatidylglycerophosphate dihexadec-9-enoyl  (cytosol)
   Genes: 1601_._17_._peg_._1628

242. S-adenosylmethione:2-demthylmenaquinone methyltransferase (menaquinone 7)
   S-Adenosyl-homocysteine + H+ + Menaquinone 7 → S-Adenosyl-L-methionine + 2dmmq7  (cytosol)

243. 1,4-dihydroxy-2-naphthoate octaprenyltransferase
   NADH + CO2 + PPi + H+ + 2dmmq7 → NAD + 1-4-Dihydroxy-2-naphthoate + all-trans-Heptaprenyl diphosphate  (cytosol)

244. rxn12008, EC 2.5.1.-
   Isopentenyldiphosphate + all-trans-Heptaprenyl diphosphate → PPi + H+ + Farnesylfarnesylgeraniol  (cytosol)

245. isoheptadecanoyl-UDP-glucosyltransferase (monoglucosyl)
   UDP-glucose + 1,2-Diisoheptadecanoyl-sn-glycerol → UDP + Monoglucosyl-1,2 diisoheptadecanoylglycerol  (cytosol)

246. isoheptadecanoyl-UDP-glucosyltransferase (diglucosyl)
   UDP-glucose + Monoglucosyl-1,2 diisoheptadecanoylglycerol → UDP + Diglucosyl-1,2 diisoheptadecanoylglycerol  (cytosol)

247. isoheptadecanoyl-lipoteichoic acid synthesis (n=24), linked, unsubstituted, EC 2.7.8.12
   24 CDPglycerol + Diglucosyl-1,2 diisoheptadecanoylglycerol → 24 CMP + 24 H+ + Isoheptadecanoyllipoteichoic acid (n=24), linked, unsubstituted  (cytosol)

248. isoheptadecanoyl-lipoteichoic acid synthesis (n=24), unlinked, D-alanine substituted
   24 ATP + 24 D-Alanine + Isoheptadecanoyllipoteichoic acid (n=24), linked, unsubstituted → 24 PPi + 24 AMP + 48 H+ + Isoheptadecanoyllipoteichoic acid (n=24), linked, D-alanine substituted  (cytosol)
   Genes: 1601_._17_._peg_._1619

249. isoheptadecanoyl-lipoteichoic acid synthesis (n=24), linked, N-acetylglucosamine substituted, EC 2.7.8.-
   24 UDP-N-acetylglucosamine + Isoheptadecanoyllipoteichoic acid (n=24), linked, unsubstituted → 24 UDP + Isoheptadecanoyllipoteichoic acid (n=24), linked, N-acetyl-D-glucosamine  (cytosol)

250. isoheptadecanoyl-lipoteichoic acid synthesis (n=24), linked, glucose substituted, EC 2.4.1.52
   24 UDP-glucose + Isoheptadecanoyllipoteichoic acid (n=24), linked, unsubstituted → 24 UDP + Isoheptadecanoyllipoteichoic acid (n=24), linked, glucose substituted  (cytosol)

251. Adenosine 3',5'-bisphosphate 3'-phosphohydrolase, EC 3.1.3.7
   H2O + Adenosine 3-5-bisphosphate → Phosphate + AMP  (cytosol)

252. stearoyl-UDP-glucosyltransferase (monoglucosyl)
   UDP-glucose + 1,2-Diacyl-sn-glycerol dioctadecanoyl → UDP + Monoglucosyl-1,2 distearoylglycerol  (cytosol)

253. stearoyl-UDP-glucosyltransferase (diglucosyl)
   UDP-glucose + Monoglucosyl-1,2 distearoylglycerol → UDP + Diglucosyl-1,2 distearoylglycerol  (cytosol)

254. stearoyl-lipoteichoic acid synthesis (n=24), linked, unsubstituted, EC 2.7.8.12
   24 CDPglycerol + Diglucosyl-1,2 distearoylglycerol → 24 CMP + 24 H+ + Stearoyllipoteichoic acid (n=24), linked, unsubstituted  (cytosol)

255. stearoyl-lipoteichoic acid synthesis (n=24), unlinked, D-alanine substituted
   24 ATP + 24 D-Alanine + Stearoyllipoteichoic acid (n=24), linked, unsubstituted → 24 PPi + 24 AMP + 48 H+ + Stearoyllipoteichoic acid (n=24), linked, D-alanine substituted  (cytosol)
   Genes: 1601_._17_._peg_._1619

256. stearoyl-lipoteichoic acid synthesis (n=24), linked, N-acetylglucosamine substituted, EC 2.7.8.-
   24 UDP-N-acetylglucosamine + Stearoyllipoteichoic acid (n=24), linked, unsubstituted → 24 UDP + Stearoyllipoteichoic acid (n=24), linked, N-acetyl-D-glucosamine  (cytosol)

257. stearoyl-lipoteichoic acid synthesis (n=24), linked, glucose substituted, EC 2.4.1.52
   24 UDP-glucose + Stearoyllipoteichoic acid (n=24), linked, unsubstituted → 24 UDP + Stearoyllipoteichoic acid (n=24), linked, glucose substituted  (cytosol)

258. TECA4S
   H2O + 30 UDP-glucose + 30 UDP-N-acetyl-D-galactosamine → 30 UDP + 30 H+ + 30 UMP + tcam  (cytosol)

259. 2-octaprenyl-6-methoxyphenol hydroxylase
   O2 + 2-Octaprenyl-6-methoxyphenol → H2O + 2-Octaprenyl-6-methoxy-1,4-benzoquinone  (cytosol)

260. Lysophospholipase L1 (2-acylglycerophosphotidate, n-C18:0) (periplasm), EC 3.1.1.5
   H+ + Glycerol-3-phosphate + ocdca → H2O + 1-octadecanoyl-sn-glycerol 3-phosphate  (cytosol)

261. Phospholipase A2 (phosphatidate, n-C18:0) (periplasm), EC 3.1.1.4
   2 H+ + ocdca + 1-octadecanoyl-sn-glycerol 3-phosphate → H2O + 1,2-dioctadecanoyl-sn-glycerol 3-phosphate  (cytosol)

262. anteisoheptadecanoyl-UDP-glucosyltransferase (monoglucosyl)
   UDP-glucose + 1,2-Dianteisoheptadecanoyl-sn-glycerol → UDP + Monoglucosyl-1,2 dianteisoheptadecanoylglycerol  (cytosol)

263. anteisoheptadecanoyl-UDP-glucosyltransferase (diglucosyl)
   UDP-glucose + Monoglucosyl-1,2 dianteisoheptadecanoylglycerol → UDP + Diglucosyl-1,2 dianteisoheptadecanoylglycerol  (cytosol)

264. anteisoheptadecanoyl-lipoteichoic acid synthesis (n=24), linked, unsubstituted, EC 2.7.8.12
   24 CDPglycerol + Diglucosyl-1,2 dianteisoheptadecanoylglycerol → 24 CMP + 24 H+ + Anteisoheptadecanoyllipoteichoic acid (n=24), linked, unsubstituted  (cytosol)

265. anteisoheptadecanoyl-lipoteichoic acid synthesis (n=24), unlinked, D-alanine substituted
   24 ATP + 24 D-Alanine + Anteisoheptadecanoyllipoteichoic acid (n=24), linked, unsubstituted → 24 PPi + 24 AMP + 48 H+ + Anteisoheptadecanoyllipoteichoic acid (n=24), linked, D-alanine substituted  (cytosol)
   Genes: 1601_._17_._peg_._1619

266. anteisoheptadecanoyl-lipoteichoic acid synthesis (n=24), linked, N-acetylglucosamine substituted, EC 2.7.8.-
   24 UDP-N-acetylglucosamine + Anteisoheptadecanoyllipoteichoic acid (n=24), linked, unsubstituted → 24 UDP + Anteisoheptadecanoyllipoteichoic acid (n=24), linked, N-acetyl-D-glucosamine  (cytosol)

267. anteisoheptadecanoyl-lipoteichoic acid synthesis (n=24), linked, glucose substituted, EC 2.4.1.52
   24 UDP-glucose + Anteisoheptadecanoyllipoteichoic acid (n=24), linked, unsubstituted → 24 UDP + Anteisoheptadecanoyllipoteichoic acid (n=24), linked, glucose substituted  (cytosol)

268. 2-octaprenylphenol hydroxylase
   O2 + 2 2-Octaprenylphenol → 2 2-Octaprenyl-6-hydroxyphenol  (cytosol)

269. trans-hexaprenyltranstransferase, EC 2.5.1.-, 2.5.1.30
   Isopentenyldiphosphate + all-trans-Hexaprenyl diphosphate → PPi + H+ + all-trans-Heptaprenyl diphosphate  (cytosol)

270. biotin-carboxyl-carrier-protein:carbon-dioxide ligase (ADP-forming), EC 6.3.4.14
   ATP + H2CO3 + Holo-[carboxylase] ⇌ ADP + Phosphate + H+ + Carboxybiotin-carboxyl-carrier protein  (cytosol)
   Genes: 1601_._17_._peg_._1894 and 1601_._17_._peg_._2207 and 1601_._17_._peg_._2209

271. Acetyl-CoA:carbon-dioxide ligase (ADP-forming), EC 6.4.1.2
   Acetyl-CoA + Carboxybiotin-carboxyl-carrier protein → Malonyl-CoA + Holo-[carboxylase]  (cytosol)
   Genes: 1601_._17_._peg_._2210 and 1601_._17_._peg_._2211

272. glycogen synthase (ADPGlc), EC 2.4.1.21
   ADPglucose + glycogen(n-1) ⇌ ADP + Glycogen  (cytosol)
   Genes: 1601_._17_._peg_._14

273. 1,4-alpha-glucan-branching enzyme
   Phosphate + Glycogen ⇌ Glucose-1-phosphate + glycogen(n-1)  (cytosol)
   Genes: 1601_._17_._peg_._13